1,3-propanediol biosynthesis (engineered) in an organism or community that the file does not name
Subsystem of filtered-Reactions.tbl (DriesClose/Validation-PaRMMoSaHN), a genome-scale metabolic model of an organism or community that the file does not name. It holds 28 reactions and 7 genes.

- D-Glucose + ATP => H+ + ADP + D-glucose-6-phosphate in the cytosol. ATP:D-glucose 6-phosphotransferase (EC 2.7.1.1, 2.7.1.2), encoded by EABAIN_11245.
- D-glucose-6-phosphate <=> D-fructose-6-phosphate in the cytosol. D-glucose-6-phosphate aldose-ketose-isomerase (EC 5.3.1.9), encoded by EABAIN_11900.
- ATP + D-fructose-6-phosphate => H+ + ADP + D-fructose-1,6-bisphosphate in the cytosol. ATP:D-fructose-6-phosphate 1-phosphotransferase (EC 2.7.1.11), encoded by EABAIN_07175.
- D-fructose-1,6-bisphosphate <=> Glycerone-phosphate + Glyceraldehyde3-phosphate in the cytosol. D-fructose-1,6-bisphosphate D-glyceraldehyde-3-phosphate-lyase (glycerone-phosphate-forming) (EC 4.1.2.13, 4.1.2.7), encoded by EABAIN_10665.
- H+ + NADH + Glycerone-phosphate => NAD + Glycerol-3-phosphate in the cytosol. sn-Glycerol-3-phosphate:NAD+ 2-oxidoreductase (EC 1.1.1.8), encoded by EABAIN_07195.
- Sedoheptulose 1,7-bisphosphate <=> Glycerone-phosphate + D-Erythrose4-phosphate in the cytosol. Sedoheptulose 1,7-bisphosphate D-glyceraldehyde-3-phosphate-lyase (EC 4.1.2.13, 4.1.2.7), encoded by EABAIN_10665.
- D-fructose-1-phosphate <=> Glycerone-phosphate + D-Glyceraldehyde in the cytosol. D-Fructose 1-phosphate D-glyceraldehyde-3-phosphate-lyase (EC 4.1.2.13, 4.1.2.7), encoded by EABAIN_10665.
- 1,6-di-O-phosphonato-beta-D-fructofuranose <=> Glycerone-phosphate + Glyceraldehyde3-phosphate in the cytosol. beta-D-fructose-1,6-bisphosphate D-glyceraldehyde-3-phosphate-lyase (glycerone-phosphate-forming) (EC 4.1.2.13, 4.1.2.7), encoded by EABAIN_10665.
- CTP + D-fructose-6-phosphate => H+ + CDP + D-fructose-1,6-bisphosphate in the cytosol. CTP:D-fructose-6-phosphate 1-phosphotransferase (EC 2.7.1.11), encoded by EABAIN_07175.
- UTP + D-fructose-6-phosphate => H+ + UDP + D-fructose-1,6-bisphosphate in the cytosol. UTP:D-fructose-6-phosphate 1-phosphotransferase (EC 2.7.1.11), encoded by EABAIN_07175.
- ITP + D-fructose-6-phosphate => H+ + IDP + D-fructose-1,6-bisphosphate in the cytosol. ITP:D-fructose-6-phosphate 1-phosphotransferase (EC 2.7.1.11), encoded by EABAIN_07175.
- beta-D-Glucose 6-phosphate <=> D-fructose-6-phosphate in the cytosol. beta-D-Glucose 6-phosphate ketol-isomerase (EC 5.3.1.9), encoded by EABAIN_11900.
- D-glucose-6-phosphate <=> beta-D-Glucose 6-phosphate in the cytosol. alpha-D-Glucose 6-phosphate ketol-isomerase (EC 5.3.1.9), encoded by EABAIN_11900.
- beta-D-Glucose + ATP => H+ + ADP + beta-D-Glucose 6-phosphate in the cytosol. ATP:beta-D-glucose 6-phosphotransferase (EC 2.7.1.1, 2.7.1.2), encoded by EABAIN_11245.
- ATP + Sedoheptulose7-phosphate => H+ + ADP + Sedoheptulose 1,7-bisphosphate in the cytosol. ATP:Sedoheptulose 7-phosphate 1-phosphotransferase (EC 2.7.1.11), encoded by EABAIN_07175.
- CTP + Sedoheptulose7-phosphate => H+ + CDP + Sedoheptulose 1,7-bisphosphate in the cytosol. CTP:Sedoheptulose 7-phosphate 1-phosphotransferase (EC 2.7.1.11), encoded by EABAIN_07175.
- UTP + Sedoheptulose7-phosphate => H+ + UDP + Sedoheptulose 1,7-bisphosphate in the cytosol. UTP:Sedoheptulose 7-phosphate 1-phosphotransferase (EC 2.7.1.11), encoded by EABAIN_07175.
- ITP + Sedoheptulose7-phosphate => H+ + IDP + Sedoheptulose 1,7-bisphosphate in the cytosol. ITP:Sedoheptulose 7-phosphate 1-phosphotransferase (EC 2.7.1.11), encoded by EABAIN_07175.
- ATP + D-Tagatose 6-phosphate => H+ + ADP + D-Tagatose 1,6-biphosphate in the cytosol. ATP:D-tagatose-6-phosphate 1-phosphotransferase (EC 2.7.1.11), encoded by EABAIN_05465 or EABAIN_07175 or EABAIN_12520.
- CTP + D-Tagatose 6-phosphate => H+ + CDP + D-Tagatose 1,6-biphosphate in the cytosol. CTP:D-Tagatose 6-phosphate 1-phosphotransferase (EC 2.7.1.11), encoded by EABAIN_07175.
- UTP + D-Tagatose 6-phosphate => H+ + UDP + D-Tagatose 1,6-biphosphate in the cytosol. UTP:D-Tagatose 6-phosphate 1-phosphotransferase (EC 2.7.1.11), encoded by EABAIN_07175.
- ITP + D-Tagatose 6-phosphate => H+ + IDP + D-Tagatose 1,6-biphosphate in the cytosol. ITP:D-Tagatose 6-phosphate 1-phosphotransferase (EC 2.7.1.11), encoded by EABAIN_07175.
- ATP + ALPHA-D-GLUCOSE => H+ + ADP + 6-O-phosphonato-alpha-D-glucopyranose in the cytosol. ATP:alpha-D-glucose 6-phosphotransferase (EC 2.7.1.1, 2.7.1.2), encoded by EABAIN_11245.
- 6-O-phosphonato-alpha-D-glucopyranose <=> 6-O-phosphonato-beta-D-fructofuranose in the cytosol. alpha-D-Glucose 6-phosphate ketol-isomerase (EC 5.3.1.9), encoded by EABAIN_11900.
- CTP + 6-O-phosphonato-beta-D-fructofuranose => H+ + CDP + 1,6-di-O-phosphonato-beta-D-fructofuranose in the cytosol. CTP:D-fructose-6-phosphate 1-phosphotransferase (EC 2.7.1.11), encoded by EABAIN_07175.
- UTP + 6-O-phosphonato-beta-D-fructofuranose => H+ + UDP + 1,6-di-O-phosphonato-beta-D-fructofuranose in the cytosol. UTP:D-fructose-6-phosphate 1-phosphotransferase (EC 2.7.1.11), encoded by EABAIN_07175.
- ITP + 6-O-phosphonato-beta-D-fructofuranose => H+ + IDP + 1,6-di-O-phosphonato-beta-D-fructofuranose in the cytosol. ITP:D-fructose-6-phosphate 1-phosphotransferase (EC 2.7.1.11), encoded by EABAIN_07175.
- ATP + 6-O-phosphonato-beta-D-fructofuranose => H+ + ADP + 1,6-di-O-phosphonato-beta-D-fructofuranose in the cytosol. ATP:D-fructose-6-phosphate 1-phosphotransferase (EC 2.7.1.11), encoded by EABAIN_07175.